1423749.3 (emmamglass/ProbioticsAndWomensHealth): Glycerophospholipid metabolism
Organism: Limosilactobacillus gastricus DSM 16045
8 reactions and 7 genes.
The model file names no subsystems; reactions are grouped by the subsystem or pathway that their identifiers have in BiGG, VMH, KEGG or MetaCyc, so a group may be only a fragment of its pathway.
Gene identifiers with a prefix, such as lrt:LRI_1569, appear to be sequence matches in KEGG and can belong to other species.

1. Glycerophosphodiester phosphodiesterase (Glycerophosphoethanolamine), EC 3.1.4.2, 3.1.4.46
   Glycerophosphoethanolamine + H2O → Aminoethanol + H+ + Glycerol-3-phosphate  (cytosol)
   Genes: ljh:LJP_1678c

2. 1.1.1.8-RXN, EC 1.1.1.94
   NAD + Glycerol-3-phosphate ⇌ NADH + H+ + Glycerone-phosphate  (cytosol)
   Genes: lrt:LRI_1569

3. Glycerol-3-Phosphate Dehydrogenase (Nad(P)+)-(Nadp), EC 1.1.1.94
   NADP + Glycerol-3-phosphate ⇌ NADPH + H+ + Glycerone-phosphate  (cytosol)
   Genes: lrt:LRI_1569

4. CDPdiacylglycerol:sn-glycerol-3-phosphate 3-phosphatidyltransferase, EC 2.7.8.5
   Glycerol-3-phosphate + CDP-diacylglycerol ⇌ CMP + H+ + Phosphatidylglycerophosphate  (cytosol)
   Genes: lmu:LBLM1_08375

5. Phosphatidylglycerophosphate phosphohydrolase, EC 3.1.3.27
   Phosphatidylglycerophosphate + H2O ⇌ Phosphate + Phosphatidylglycerol  (cytosol)
   Genes: acl:ACL_0288

6. cardiolipin synthase, EC 2.7.8.-
   2 Phosphatidylglycerol ⇌ Cardiolipin + Glycerol  (cytosol)
   Genes: lfr:LC40_0299 or xph:XppCFBP6546_13635

7. Sn-Glycero-3-Phosphocholine Glycerophosphohydrolase, EC 3.1.4.2, 3.1.4.46
   Glycerophosphocholine + H2O → Choline + H+ + Glycerol-3-phosphate  (cytosol)
   Genes: ljh:LJP_1678c

8. CTP:phosphatidate cytidyltransferase, EC 2.7.7.41
   CTP + 1,2-diacyl-sn-glycerol 3-phosphate ⇌ CDP-diacylglycerol + PPi  (cytosol)
   Genes: lfr:LC40_0481

Genes: lfr:LC40_0299, xph:XppCFBP6546_13635, acl:ACL_0288, ljh:LJP_1678c, lfr:LC40_0481, lrt:LRI_1569, lmu:LBLM1_08375